Methylglyoxal Metabolism in an organism or community that the file does not name
Subsystem of FP (mendessoares/MMinte), a genome-scale metabolic model of an organism or community that the file does not name. It holds 3 reactions and 4 genes.
The model file names no subsystems; reactions are grouped by the subsystem or pathway that their identifiers have in BiGG, VMH, KEGG or MetaCyc, so a group may be only a fragment of its pathway.

1. methylglyoxal synthase, EC 4.2.3.3
   Dihydroxyacetone phosphate => Methylglyoxal + Phosphate  (cytosol)
   Genes: FAEPRAA2165_01421 or FAEPRAA2165_01565

2. lactoylglutathione lyase, EC 4.4.1.5
   Reduced glutathione + Methylglyoxal => (R)-S-Lactoylglutathione  (cytosol)
   Genes: FAEPRAA2165_02799

3. hydroxyacylglutathione hydrolase, EC 3.1.2.6
   H2O + (R)-S-Lactoylglutathione => Reduced glutathione + H+ + lac-D  (cytosol)
   Genes: FAEPRAA2165_01962

Genes: FAEPRAA2165_01962, FAEPRAA2165_02799, FAEPRAA2165_01421, FAEPRAA2165_01565